A KEGG organism pathway
Organism: Helicobacter pylori Puno135 (Prokaryotes > Bacteria > Campylobacterota > Helicobacter)
The steps and any description are KEGG's general ones. This genome's genes are matched to them by orthology.

Genes
fliE (HPPN135_07980): flagellar hook-basal body protein FliE [K02408]
fliF (HPPN135_01785): flagellar MS-ring protein [K02409]
fliG (HPPN135_01790): flagellar motor switch protein G [K02410]
fliH (HPPN135_01795): flagellar assembly protein H [K02411]
fliI (HPPN135_07175): flagellum-specific ATP synthase [K02412; EC 7.4.2.8]
HPPN135_04475: hypothetical protein [K02414]
fliL (HPPN135_03980): flagellar basal body-associated protein FliL [K02415]
fliM (HPPN135_02130): flagellar motor switch protein FliM [K02416]
HPPN135_02135: flagellar motor switch protein FliY [K02417]
HPPN135_02880: flagellar motor switch protein [K02417]
fliP (HPPN135_03365): flagellar biosynthesis protein FliP [K02419]
fliQ (HPPN135_07170): flagellar biosynthesis protein FliQ [K02420]
fliR (HPPN135_00860): flagellar biosynthesis protein FliR [K02421]
flhA (HPPN135_02080): flagellar biosynthesis protein FlhA [K02400]
flhB (HPPN135_03795): flagellar biosynthesis protein FlhB [K02401]
flgA (HPPN135_07480): flagellar basal body P-ring biosynthesis protein FlgA [K02386]
flgB (HPPN135_07990): flagellar basal body rod protein FlgB [K02387]
flgC (HPPN135_07985): flagellar basal body rod protein FlgC [K02388]
flgD (HPPN135_04480): flagellar basal body rod modification protein [K02389]
flgE (HPPN135_04300): flagellar hook protein FlgE [K02390]
flgE (HPPN135_04485): flagellar hook protein FlgE [K02390]
HPPN135_01825: flagellar basal-body rod protein [K02391]
flgG (HPPN135_08120): flagellar basal body rod protein FlgG [K02392]
flgH (HPPN135_01660): flagellar basal body L-ring protein [K02393]
flgI (HPPN135_01270): flagellar basal body P-ring protein [K02394]
HPPN135_01265: hypothetical protein [K02395]
flgK (HPPN135_05720): flagellar hook-associated protein FlgK [K02396]
flgL (HPPN135_01520): flagellar hook-associated protein FlgL [K02397]
HPPN135_04115: hypothetical protein [K09860]
HPPN135_00585: flagellin B [K02406]
HPPN135_02975: flagellin A [K02406]
fliD (HPPN135_03710): flagellar capping protein [K02407]
fliS (HPPN135_03715): flagellar protein FliS [K02422]
HPPN135_04010: flagellar motor protein MotA [K02556]
motB (HPPN135_04015): flagellar motor protein MotB [K02557]
HPPN135_04655: ABC-type polar amino acid transport,periplasmic component [K02424]
HPPN135_00445: RNA polymerase sigma factor RpoD [K03086]
HPPN135_03500: RNA polymerase factor sigma-54 [K03092]
fliA (HPPN135_02125): flagellar biosynthesis sigma factor [K02405]

The pathway described above: Flagellar assembly - Helicobacter pylori Puno135
KEGG pathway heu02040
Class: Cellular Processes > Cell motility
